Cardiolipin Biosynthesis CL(18:2(9Z,12Z)/14:0/14:0/20:4(5Z,8Z,11Z,14Z)) (SMP0656428)

Organism: Rattus norvegicus
Category: Metabolite Pathway / Metabolic
Propagated by homology from SMP0216635

Description
Cardiolipin (CL) is an important component of the inner mitochondrial membrane where it constitutes about 20% of the total lipid composition. It is essential for the optimal function of numerous enzymes that are involved in mitochondrial energy metabolism (Wikipedia). Cardiolipin biosynthesis occurs mainly in the mitochondria, but there also exists an alternative synthesis route for CDP-diacylglycerol that takes place in the endoplasmic reticulum. This second route may supplement this pathway. All membrane-localized enzymes are coloured dark green in the image. First, dihydroxyacetone phosphate (or glycerone phosphate) from glycolysis is used by the cytosolic enzyme glycerol-3-phosphate dehydrogenase [NAD(+)] to synthesize sn-glycerol 3-phosphate. Second, the mitochondrial outer membrane enzyme glycerol-3-phosphate acyltransferase esterifies an acyl-group to the sn-1 position of sn-glycerol 3-phosphate to form 1-acyl-sn-glycerol 3-phosphate (lysophosphatidic acid or LPA). Third, the enzyme 1-acyl-sn-glycerol-3-phosphate acyltransferase converts LPA into phosphatidic acid (PA or 1,2-diacyl-sn-glycerol 3-phosphate) by esterifying an acyl-group to the sn-2 position of the glycerol backbone. PA is then transferred to the inner mitochondrial membrane to continue cardiolipin synthesis. Fourth, magnesium-dependent phosphatidate cytidylyltransferase catalyzes the conversion of PA into CDP-diacylglycerol. Fifth, CDP-diacylglycerol--glycerol-3-phosphate 3-phosphatidyltransferase synthesizes phosphatidylglycerophosphate (PGP). Sixth, phosphatidylglycerophosphatase and protein-tyrosine phosphatase dephosphorylates PGP to form phosphatidylglycerol (PG). Last, cardiolipin synthase catalyzes the synthesis of cardiolipin by transferring a phosphatidyl group from a second CDP-diacylglycerol to PG. It requires a divalent metal cation cofactor.

References
PMID 15057822, PMID 22673903, PMID 15489334, PMID 15632090